One subsystem of BF_BR_Cellulose (itsamit/BovineGut), a genome-scale metabolic model of an organism or community that the file does not name: 8 reactions and 5 genes.
The model file names no subsystems; reactions are grouped by the subsystem or pathway that their identifiers have in BiGG, VMH, KEGG or MetaCyc, so a group may be only a fragment of its pathway.

1. Palmitoyl-CoA:retinol O-acyltransferase, EC 2.3.1.76
   Palmitoyl-CoA + Retinol ⇌ Retinol palmitate + CoA  (c0br)
   Genes: fig|6666666.1104739.peg.158

2. Acyl-CoA:retinol O-acyltransferase, EC 2.3.1.76
   Retinol + Acyl-CoA ⇌ Retinyl ester + CoA + H+  (c0br)
   Genes: fig|6666666.1104739.peg.158

3. Retinol:NAD+ oxidoreductase, EC 1.1.1.1, 1.1.1.105
   NAD + Retinol ⇌ Retinal + NADH + H+  (c0br)
   Genes: fig|6666666.1104739.peg.953

4. Palmitoyl-CoA:retinol O-acyltransferase, EC 2.3.1.76
   11-cis-Retinol + Palmitoyl-CoA ⇌ 11-cis-Retinyl palmitate + CoA  (c0br)
   Genes: fig|6666666.1104739.peg.158

5. Palmitoyl-CoA:retinol O-acyltransferase, EC 2.3.1.76
   Palmitoyl-CoA + Retinol ⇌ Retinol palmitate + CoA  (c0bf)
   Genes: fig|6666666.1032887.peg.539

6. Acyl-CoA:retinol O-acyltransferase, EC 2.3.1.76
   Retinol + Acyl-CoA ⇌ Retinyl ester + CoA + H+  (c0bf)
   Genes: fig|6666666.1032887.peg.539

7. Retinol:NAD+ oxidoreductase, EC 1.1.1.1, 1.1.1.105
   NAD + Retinol ⇌ Retinal + NADH + H+  (c0bf)
   Genes: fig|6666666.1032887.peg.578 or fig|6666666.1032887.peg.3597

8. Palmitoyl-CoA:retinol O-acyltransferase, EC 2.3.1.76
   11-cis-Retinol + Palmitoyl-CoA ⇌ 11-cis-Retinyl palmitate + CoA  (c0bf)
   Genes: fig|6666666.1032887.peg.539

Genes: fig|6666666.1104739.peg.158, fig|6666666.1104739.peg.953, fig|6666666.1032887.peg.539, fig|6666666.1032887.peg.578, fig|6666666.1032887.peg.3597

Subsystem: Retinol metabolism